Valine, Leucine, and Isoleucine Metabolism in an organism or community that the file does not name
Subsystem of m_model_modified (jdtibochab/coralme-models), a genome-scale metabolic model of an organism or community that the file does not name. It holds 14 reactions and 16 genes.

1. acetolactate synthase (ACLS), EC 2.2.1.6
   H+ [cytosol] + 2 Pyruvate [[] -> (S)-2-Acetolactate [cytosol] + CO2 [cytosol]
   Genes: (CLJU_c38920 and (CLJU_c20430 and CLJU_c20430)) or (CLJU_c20420 or CLJU_c23420)

2. ketol-acid reductoisomerase (2,3-dihydroxy-3-methylbutanoate) (KARA1), EC 1.1.1.383, 1.1.1.86
   (R)-2,3-Dihydroxy-3-methylbutanoate + Nicotinamide adenine dinucleotide phosphate <-> (S)-2-Acetolactate + H+ + Nicotinamide adenine dinucleotide phosphate - reduced  (cytosol)
   Genes: CLJU_c20400 or CLJU_c20390 or CLJU_c15310

3. dihydroxy-acid dehydratase (2,3-dihydroxy-3-methylbutanoate) (DHAD1), EC 4.2.1.9
   (R)-2,3-Dihydroxy-3-methylbutanoate -> 3-Methyl-2-oxobutanoate + H2O  (cytosol)
   Genes: CLJU_c20410

4. 2-isopropylmalate synthase (IPPS), EC 2.3.3.13
   3-Methyl-2-oxobutanoate + Acetyl-CoA + H2O -> 3-Carboxy-3-hydroxy-4-methylpentanoate + Coenzyme A + H+  (cytosol)
   Genes: CLJU_c09050

5. 2-isopropylmalate hydratase (IPPMIb), EC 4.2.1.33
   2-Isopropylmaleate + H2O <-> 3-Carboxy-3-hydroxy-4-methylpentanoate  (cytosol)
   Genes: CLJU_c09060 and CLJU_c09070

6. valine transaminase (VALTA), EC 2.6.1.42, 2.6.1.6
   2-Oxoglutarate + L-Valine <-> 3-Methyl-2-oxobutanoate + L-Glutamate  (cytosol)
   Genes: CLJU_c08740 or CLJU_c09370

7. isoleucine transaminase (ILETA), EC 2.6.1.42
   2-Oxoglutarate + L-Isoleucine <-> (S)-3-Methyl-2-oxopentanoate + L-Glutamate  (cytosol)
   Genes: CLJU_c08740 or CLJU_c09370

8. 3-isopropylmalate dehydrogenase (IPMD), EC 1.1.1.85
   3-Carboxy-2-hydroxy-4-methylpentanoate + Nicotinamide adenine dinucleotide -> 3-Carboxy-4-methyl-2-oxopentanoate + H+ + Nicotinamide adenine dinucleotide - reduced  (cytosol)
   Genes: CLJU_c39500 or CLJU_c09080

9. 2-Oxo-4-methyl-3-carboxypentanoate decarboxylation (OMCDC), EC 1.1.1.85
   3-Carboxy-4-methyl-2-oxopentanoate + H+ -> 4-Methyl-2-oxopentanoate + CO2  (cytosol)

10. 3-isopropylmalate dehydratase (IPPMIa), EC 4.2.1.33
   3-Carboxy-2-hydroxy-4-methylpentanoate <-> 2-Isopropylmaleate + H2O  (cytosol)
   Genes: CLJU_c09060 and CLJU_c09070

11. L-threonine deaminase (THRD_L), EC 4.3.1.19
   L-Threonine -> 2-Oxobutanoate + Ammonium  (cytosol)
   Genes: CLJU_c15090

12. 2-aceto-2-hydroxybutanoate synthase (ACHBS), EC 2.2.1.6
   2-Oxobutanoate [cytosol] + H+ [cytosol] + Pyruvate [[] -> (S)-2-Aceto-2-hydroxybutanoate [cytosol] + CO2 [cytosol]
   Genes: (CLJU_c20430 and (CLJU_c20420 or CLJU_c23420)) or (CLJU_c38920 and CLJU_c20430)

13. ketol-acid reductoisomerase (2-Acetolactate) (KARA2), EC 1.1.1.86
   (S)-2-Aceto-2-hydroxybutanoate + H+ + Nicotinamide adenine dinucleotide phosphate - reduced <-> (R)-2,3-Dihydroxy-3-methylpentanoate + Nicotinamide adenine dinucleotide phosphate  (cytosol)
   Genes: CLJU_c20400 or CLJU_c20390 or CLJU_c15310

14. Dihydroxy-acid dehydratase (2,3-dihydroxy-3-methylpentanoate) (DHAD2), EC 4.2.1.9
   (R)-2,3-Dihydroxy-3-methylpentanoate -> (S)-3-Methyl-2-oxopentanoate + H2O  (cytosol)
   Genes: CLJU_c20410